Nucleotide salvage pathway in Streptococcus agalactiae GB00012
Subsystem of AGORA2 Streptococcus agalactiae GB00012, a genome-scale metabolic model of Streptococcus agalactiae GB00012, version 2.01. It holds 4 reactions and 8 genes.

- Adenine + 5-Phospho-alpha-D-ribose 1-diphosphate -> AMP + Diphosphate in the cytosol. Adenine Phosphoribosyltransferase (EC 2.4.2.7, 2.4.2.8), encoded by QOR44_RS06015 or SAG0302_RS112750.
- Guanine + 5-Phospho-alpha-D-ribose 1-diphosphate -> GMP + Diphosphate in the cytosol. Guanine Phosphoribosyltransferase (EC 2.4.2.22, 2.4.2.7, 2.4.2.8), encoded by hpt or SAG0302_RS116690.
- Hypoxanthine + 5-Phospho-alpha-D-ribose 1-diphosphate -> IMP + Diphosphate in the cytosol. Hypoxanthine Phosphoribosyltransferase (Hypoxanthine) (EC 2.4.2.8), encoded by SAG0302_RS116690 or hpt.
- 5-Phospho-alpha-D-ribose 1-diphosphate + uracil -> Diphosphate + UMP in the cytosol. uracil phosphoribosyltransferase (EC 2.4.2.9), encoded by (SAG0302_RS113225 or QOR44_RS02145 or SAG0302_RS114210 or upp) and SAG0302_RS113225.

Genes: QOR44_RS06015, SAG0302_RS112750, hpt, SAG0302_RS116690, SAG0302_RS113225, QOR44_RS02145, SAG0302_RS114210, upp